AGORA2 Helicobacter pylori B45: Tetrahydrobiopterin metabolism
Organism: Helicobacter pylori B45
3 reactions and 3 genes.
Reactions are grouped by the subsystem they have in other AGORA2 strains.

1. 6, 7-Dihydropteridine Reductase (DHPR), EC 1.5.1.34
   6,7-dihydrobiopterin + proton + Nicotinamide adenine dinucleotide - reduced -> Nicotinamide adenine dinucleotide + 5,6,7,8-tetrahydrobiopterin  (cytoplasm)
   Genes: HPB45_RS04960 or HPB45_RS04420
   MetaNetX MNXR97436

2. GTP Cyclohydrolase I (GTPCI), EC 3.5.4.16
   GTP + Water -> 7,8-dihydroneopterin 3-triphosphate(4-) + Formate + proton  (cytoplasm)
   Genes: 999629.3.189_1.peg
   Rhea 17476; KEGG R00424; MetaNetX MNXR100453

3. NADPH:6, 7-Dihydropteridine Oxidoreductase Ec:1.5.1.34 (r0398)
   6,7-dihydrobiopterin + proton + Nicotinamide adenine dinucleotide phosphate - reduced -> Nicotinamide adenine dinucleotide phosphate + 5,6,7,8-tetrahydrobiopterin  (cytoplasm)
   Genes: HPB45_RS04960 or HPB45_RS04420
   MetaNetX MNXR105334